Pathway: Bacterial secretion system - Helicobacter pylori oki154
KEGG pathway hpye03070
Organism: Helicobacter pylori oki154 (Prokaryotes > Bacteria > Campylobacterota > Helicobacter)
Derived from the reference map by orthology, which does not show that the pathway is active here.
Class: Environmental Information Processing > Membrane transport

## Genes
HPOKI154_00245: preprotein translocase subunit SecD [K03072]
secF (HPOKI154_00240): preprotein translocase subunit SecF [K03074]
HPOKI154_06035: preprotein translocase subunit SecE [K03073]
HPOKI154_06345: preprotein translocase subunit SecG [K03075]
HPOKI154_06580: preprotein translocase subunit SecY [K03076]
HPOKI154_00250: preprotein translocase subunit YajC [K03210]
HPOKI154_07245: insertase [K03217]
secA (HPOKI154_03995): preprotein translocase subunit SecA [K03070; EC 7.4.2.8]
HPOKI154_03885: cell division protein FtsY [K03110]
HPOKI154_05745: signal recognition particle [K03106; EC 3.6.5.4]
HPOKI154_01720: preprotein translocase subunit TatA [K03116]
HPOKI154_02050: translocase [K03117]
HPOKI154_02045: preprotein translocase subunit TatC [K03118]
HPOKI154_04515: toxin [K11028]
HPOKI154_02545: conjugal transfer protein TrbB [K03196; EC 7.4.2.8]
HPOKI154_07080: conjugal transfer protein TrbB [K03196; EC 7.4.2.8]
HPOKI154_02530: virD4 coupling protein [K03205; EC 7.4.2.8]
